Cardiolipin Biosynthesis CL(16:0/16:0/18:0/18:0) (SMP0083384, PW084402)

Organism: Caenorhabditis elegans
Category: Metabolic

Description:
Cardiolipin (CL) is an important component of the inner mitochondrial membrane where it constitutes about 20% of the total lipid composition. It is essential for the optimal function of numerous enzymes that are involved in mitochondrial energy metabolism (Wikipedia). Cardiolipin biosynthesis occurs mainly in the mitochondria, but there also exists an alternative synthesis route for CDP-diacylglycerol that takes place in the endoplasmic reticulum. This second route may supplement this pathway. All membrane-localized enzymes are coloured dark green in the image. First, dihydroxyacetone phosphate (or glycerone phosphate) from glycolysis is used by the cytosolic enzyme glycerol-3-phosphate dehydrogenase [NAD(+)] to synthesize sn-glycerol 3-phosphate. Second, the mitochondrial outer membrane enzyme glycerol-3-phosphate acyltransferase esterifies an acyl-group to the sn-1 position of sn-glycerol 3-phosphate to form 1-acyl-sn-glycerol 3-phosphate (lysophosphatidic acid or LPA). Third, the enzyme 1-acyl-sn-glycerol-3-phosphate acyltransferase converts LPA into phosphatidic acid (PA or 1,2-diacyl-sn-glycerol 3-phosphate) by esterifying an acyl-group to the sn-2 position of the glycerol backbone. PA is then transferred to the inner mitochondrial membrane to continue cardiolipin synthesis. Fourth, magnesium-dependent phosphatidate cytidylyltransferase catalyzes the conversion of PA into CDP-diacylglycerol. Fifth, CDP-diacylglycerol--glycerol-3-phosphate 3-phosphatidyltransferase synthesizes phosphatidylglycerophosphate (PGP). Sixth, phosphatidylglycerophosphatase and protein-tyrosine phosphatase dephosphorylates PGP to form phosphatidylglycerol (PG). Last, cardiolipin synthase catalyzes the synthesis of cardiolipin by transferring a phosphatidyl group from a second CDP-diacylglycerol to PG.

Reactions and transport:
1. NADH + Dihydroxyacetone phosphate + Hydrogen Ion => NAD + Glycerol 3-phosphate; catalysed by Glycerol-3-phosphate dehydrogenase [NAD(+)], cytoplasmic (gpdh-2)
2. Palmityl-CoA + Glycerol 3-phosphate => Coenzyme A + LPA(16:0/0:0); catalysed by Probable glycerol-3-phosphate acyltransferase, mitochondrial (acl-6)
3. Palmityl-CoA + LPA(16:0/0:0) => Coenzyme A + PA(16:0/16:0); catalysed by Putative 1-acyl-sn-glycerol-3-phosphate acyltransferase acl-1 (acl-1)
4. Transport: PA(16:0/16:0) [Mitochondrial Outer Membrane] => PA(16:0/16:0) [Mitochondrial Inner Membrane]
5. Cytidine triphosphate + PA(16:0/16:0) => Pyrophosphate + CDP-DG(16:0/16:0); catalysed by Phosphatidate cytidylyltransferase (cdgs-1); EC 2.7.7.41
6. Glycerol 3-phosphate + CDP-DG(16:0/16:0) => Cytidine monophosphate + PGP(16:0/16:0); catalysed by CDP-diacylglycerol--glycerol-3-phosphate 3-phosphatidyltransferase (pgs-1); EC 2.7.8.5
7. Water + PGP(16:0/16:0) => PG(16:0/16:0) + Phosphate; catalysed by Uncharacterized protein (F13D11.3)
8. PG(16:0/16:0) + CDP-DG(18:0/18:0) => Cytidine monophosphate + CL(16:0/16:0/18:0/18:0); catalysed by Probable cardiolipin synthase (CMP-forming) (crls-1)

Linked pathways:
Glycolysis via Dihydroxyacetone phosphate

Proteins:
Probable glycerol-3-phosphate dehydrogenase 2 (gpdh-2, P34517); Probable cardiolipin synthase (CMP-forming) (crls-1, O01916); Uncharacterized protein (F13D11.3, Q19388); CDP-diacylglycerol--glycerol-3-phosphate 3-phosphatidyltransferase (pgs-1, Q9BL79); Phosphatidate cytidylyltransferase (cdgs-1, P53439); Putative 1-acyl-sn-glycerol-3-phosphate acyltransferase acl-1 (acl-1, Q93841); Probable glycerol-3-phosphate acyltransferase, mitochondrial (acl-6, Q22949)

Metabolites:
CDP-DG(16:0/16:0); CDP-DG(18:0/18:0); CL(16:0/16:0/18:0/18:0); Coenzyme A; Cytidine monophosphate; Cytidine triphosphate; Dihydroxyacetone phosphate; Glycerol 3-phosphate; Hydrogen Ion; LPA(16:0/0:0); NAD; NADH; PA(16:0/16:0); PG(16:0/16:0); PGP(16:0/16:0); Palmityl-CoA; Phosphate; Pyrophosphate; Water